Fatty Acid Biosynthesis (SMP0436909)

Organism: Salmonella enterica subsp. enterica serovar Agona str. SL483
Category: Metabolite Pathway / Metabolic
Propagated by homology from SMP0000919

Description:
The fatty acid biosynthesis starts from acetyl-CoA reacting either with a holo-[acp] through a 3-oxoacyl-[acp] synthase 3 resulting in an acetyl-[acp] or react with hydrogen carbonate through an ATP driven acetyl-CoA carboxylase resulting in a malonyl-CoA. Malonyl-CoA reacts with a holo-acp] through a malonyl-CoA-ACP transacylase resulting in a malonyl-[acp]. This compound can react with a KASI protein resulting in an acetyl-[acp]. A malonyl-[acp] can also react with an acetyl-[acp] through KASI and KASII or with acetyl-CoA through a beta-ketoacyl-ACP synthase to produce an acetoacetyl-[acp]. An acetoacetyl-[acp] is also known as a 3-oxoacyl-[acp]. A 3-oxoacyl-[acp] is reduced through a NDPH mediated 3-oxoacyl-[acp] reductase resulting in a (3R)-3-hydroxyacyl-[acp] (R3 hydroxydecanoyl-[acp]) which can either join the fatty acid metabolism, be dehydrated by an 3R-hydroxymyristoyl-[acp] dehydratase to produce a trans-2-enoyl-[acp] or be dehydrated by a hydroxydecanoyl-[acp] to produce a trans-delta2 decenoyl-[acp]. Trans-2-enoyl-[acp] is reduced by a NADH driven enoyl-[acp] reductase resulting in a 2,3,4-saturated fatty acyl-[acp]. This product then reacts with malonyl-[acp] through KASI and KASII resulting in a holo-acyl carrier protein and a 3- oxoacyl-[acp]. Trans-delta2 decenoyl-[acp] reacts with a 3-hydroxydecanoyl-[acp] dehydrase producing a cis-delta 3-decenoyl-ACP. This product then reacts with KASI to produce a 3-oxo-cis-delta5-dodecenoyl-[acp], which in turn is reduced by a NADPH driven 3-oxoacyl-[acp] resulting in a 3R-hydroxy cis delta5-dodecenoyl-acp. This product is dehydrated by a (3R)-hydroxymyristoyl-[acp] dehydratase resulting in a trans-delta 3- cis-delta 5-dodecenoyl-[acp] which in turn is reduced by a NADH driven enoyl-[acp] reductase resulting in a cis-delta5-dodecenoyl-acp which becomes a metabolite of fatty acid metabolism